Pathway: Base excision repair - Shewanella sp. W3-18-1
KEGG pathway shw03410
Organism: Shewanella sp. W3-18-1 (Prokaryotes > Bacteria > other Gammaproteobacteria > Shewanella)
Genes are placed on KEGG's reference pathway by orthology. The organism may not use every step.
Class: Genetic Information Processing > Replication and repair

Base excision repair (BER) is the predominant DNA damage repair pathway for the processing of small base lesions, derived from oxidation and alkylation damages. BER is normally defined as DNA repair initiated by lesion-specific DNA glycosylases and completed by either of the two sub-pathways: short-patch BER where only one nucleotide is replaced and long-patch BER where 2-13 nucleotides are replaced. Each sub-pathway of BER relies on the formation of protein complexes that assemble at the site of the DNA lesion and facilitate repair in a coordinated fashion. This process of complex formation appears to provide an increase in specificity and efficiency to the BER pathway, thereby facilitating the maintenance of genome integrity by preventing the accumulation of highly toxic repair intermediates.

Genes
* Sputw3181_2165: endonuclease III / DNA-(apurinic or apyrimidinic site) lyase [K10773; EC 3.2.2.-, 4.2.99.18]
* Sputw3181_3190: Uracil-DNA glycosylase [K03648; EC 3.2.2.27]
* Sputw3181_1311: A/G-specific DNA-adenine glycosylase [K03575; EC 3.2.2.31]
* Sputw3181_0067: DNA-(apurinic or apyrimidinic site) lyase / Formamidopyrimidine-DNA glycosylase [K10563; EC 3.2.2.23, 4.2.99.18]
* Sputw3181_1511: DNA-3-methyladenine glycosylase II / DNA-O6-methylguanine--protein-cysteine S-methyltransferase / Transcriptional regulator Ada [K13529; EC 3.2.2.21]
* Sputw3181_0008: DNA-3-methyladenine glycosylase I [K01246; EC 3.2.2.20]
* Sputw3181_1590: Exodeoxyribonuclease III [K01142; EC 3.1.11.2]
* Sputw3181_0045: DNA polymerase I [K02335; EC 2.7.7.7]
* Sputw3181_3281: single-stranded-DNA-specific exonuclease RecJ [K07462; EC 3.1.-.-]
* Sputw3181_1645: DNA ligase, NAD-dependent [K01972; EC 6.5.1.2]
